Phenylalanine metabolism in Mycobacterium avium subsp paratuberculosis S5
Subsystem of AGORA2 Mycobacterium avium subsp paratuberculosis S5, a genome-scale metabolic model of Mycobacterium avium subsp paratuberculosis S5, version 2.01. It holds 15 reactions and 21 genes.
Reactions are grouped by the subsystem they have in other AGORA2 strains.

reaction | equation | compartment | EC | gene rule | PMID
DDPA: 3-deoxy-D-arabino-heptulosonate 7-phosphate synthetase | D-Erythrose 4-phosphate + H2O + Phosphoenolpyruvate -> 2-Dehydro-3-deoxy-D-arabino-heptonate 7-phosphate + phosphate | cytoplasm | 4.1.2.15 | unknown gene and D522_RS11145 and unknown gene | -
DHQS: 3-dehydroquinate synthase | 2-Dehydro-3-deoxy-D-arabino-heptonate 7-phosphate -> 3-Dehydroquinate + phosphate | cytoplasm | 4.2.3.4 | D522_RS06900 or WP_003877609.1 | -
DHQTi: 3-dehydroquinate dehydratase, irreversible | 3-Dehydroquinate -> 3-Dehydroshikimate + H2O | cytoplasm | 4.2.1.10 | D522_RS06905 or WP_003877610.1 | -
SHK3Dr: shikimate dehydrogenase | 3-Dehydroshikimate + H+ + NADPH <-> NADP+ + Shikimate | cytoplasm | 1.1.1.25 | D522_RS06840 or WP_010949080.1 | -
SHKK: shikimate kinase | ATP + Shikimate -> ADP + H+ + Shikimate 5-phosphate | cytoplasm | 2.7.1.71 | 1247747.5.1471_1.peg | -
PSCVT: 3-phosphoshikimate 1-carboxyvinyltransferase | Phosphoenolpyruvate + Shikimate 5-phosphate <-> 5-O-(1-Carboxyvinyl)-3-phosphoshikimate + phosphate | cytoplasm | 2.5.1.19 | 1247747.5.3764.peg | -
CHORS: chorismate synthase | 5-O-(1-Carboxyvinyl)-3-phosphoshikimate -> chorismate + phosphate | cytoplasm | 4.2.3.5 | 1247747.5.1470_9.peg | -
CHORM: chorismate mutase | chorismate -> Prephenate | cytoplasm | 5.4.99.5 | 1247747.5.1251_10.peg | -
LARGNAT: L-arogenate:2-oxoglutarate aminotransferase | L-Arogenate + Oxaloacetate <-> L-aspartate + Prephenate | cytoplasm | 2.6.1.57 | 1247747.5.1692_20.peg or 1247747.5.327_17.peg or 1247747.5.4701_17.peg | -
PPNDH: prephenate dehydratase | H+ + Prephenate -> CO2 + H2O + keto-phenylpyruvate | cytoplasm | 4.2.1.51 | 1247747.5.260_13.peg | -
PHETA1: Phenylalanine Transaminase | 2-Oxoglutarate + L-phenylalanine <-> L-glutamate + keto-phenylpyruvate | cytoplasm | 2.6.1.1, 2.6.1.42, 2.6.1.5, 2.6.1.57, 2.6.1.58, 2.6.1.9 | 1247747.5.1692_20.peg or 1247747.5.327_17.peg or 1247747.5.4701_17.peg | -
DHCINDO: 2,3-dihydroxycinnamate 1,2-dioxygenase | 2,3-dihydroxicinnamic acid + O2 -> H+ + 2-hydroxy-6-ketononatrienedioate | cytoplasm | 1.13.11.16 | D522_RS03725 or WP_003877235.1 | -
HPPPNDO: 2,3-dihydroxypheylpropionate 1,2-dioxygenase | 3-(2,3-Dihydroxyphenyl)propanoate + O2 -> H+ + 2-Hydroxy-6-oxonona-2,4-diene-1,9-dioate | cytoplasm | 1.13.11.16 | D522_RS03725 or WP_003877235.1 | -
OP4ENH: 2-oxopent-4-enoate hydratase | H2O + 2-Oxopent-4-enoate -> 4-Hydroxy-2-oxopentanoate | cytoplasm | 4.2.1.80 | WP_003877137.1 or D522_RS02880 | -
PHYCBOXL: L-Phenylalanine Carboxy-Lyase | H+ + L-phenylalanine -> CO2 + 2-phenylethanamine | cytoplasm | 4.1.1.28, 4.1.1.53 | D522_RS07280 or WP_003877648.1 | -

Genes: 1247747.5.1251_10.peg, 1247747.5.1470_9.peg, D522_RS11145, D522_RS03725, WP_003877235.1, D522_RS06900, WP_003877609.1, D522_RS06905, WP_003877610.1, 1247747.5.1692_20.peg, 1247747.5.327_17.peg, 1247747.5.4701_17.peg, WP_003877137.1, D522_RS02880, D522_RS07280, WP_003877648.1, 1247747.5.260_13.peg, 1247747.5.3764.peg, D522_RS06840, WP_010949080.1, 1247747.5.1471_1.peg